One subsystem of 2702.473 (emmamglass/bacterialvaginosis_interactions), a genome-scale metabolic model of Gardnerella vaginalis: 3 reactions and 3 genes.
The model file names no subsystems; reactions are grouped by the subsystem or pathway that their identifiers have in BiGG, VMH, KEGG or MetaCyc, so a group may be only a fragment of its pathway.
Identifiers like gva:HMPREF0424_1043 are KEGG genes, often of other species, which seem to stand in for this genome's matching genes.

1. Acetolactate Synthase, EC 2.2.1.6
   Pyruvate + H+ + 2-Oxobutyrate <-> CO2 + 2-Aceto-2-hydroxybutanoate  (cytosol)
   Genes: gva:HMPREF0424_1043

2. (S)-2-acetolactate pyruvate-lyase (carboxylating), EC 2.2.1.6, 4.1.3.18
   2 Pyruvate + H+ -> CO2 + (2S)-2-hydroxy-2-methyl-3-oxobutanoate  (cytosol)
   Genes: gva:HMPREF0424_1043

3. Valine--Pyruvate Aminotransferase, EC 2.6.1.66
   L-Valine + Pyruvate <-> 3-Methyl-2-oxobutanoate + L-Alanine  (cytosol)
   Genes: gva:HMPREF0424_1311 or gva:HMPREF0424_0819

Subsystem: Valine, leucine and isoleucine biosynthesis